One subsystem of SRR9221955.asm1 (Gibbons-Lab/2021_microbiome_course_data), a genome-scale metabolic model of an organism or community that the file does not name: 3 reactions and 1 gene.
The model file names no subsystems; reactions are grouped by the subsystem or pathway that their identifiers have in BiGG, VMH, KEGG or MetaCyc, so a group may be only a fragment of its pathway.

- H2O + Thiamin monophosphate → Phosphate + Thiamin in the cytosol. Thiamin phosphatase (EC 3.1.3.2), no gene assigned.
- ATP + Thiamin → AMP + H+ + Thiamine diphosphate in the cytosol. Thiamine diphosphokinase (EC 2.7.6.2), encoded by k79_119_47.
- H2O + Thiamin → 4-Amino-5-hydroxymethyl-2-methylpyrimidine + 4-Methyl-5-(2-hydroxyethyl)-thiazole + H+ in the cytosol. Thiaminase (EC 3.5.99.2), no gene assigned.

Subsystem: Thiamine metabolism